One subsystem of SRR9220099.asm1 (Gibbons-Lab/2021_microbiome_course_data), a genome-scale metabolic model of an organism or community that the file does not name: 5 reactions and 4 genes.
The model file names no subsystems; reactions are grouped by the subsystem or pathway that their identifiers have in BiGG, VMH, KEGG or MetaCyc, so a group may be only a fragment of its pathway.

1. Galactose-6-phosphate isomerase
   D-Galactose 6-phosphate <-> D-Tagatose 6-phosphate  (cytosol)
   Genes: k141_208_31

2. CT6PT
   CTP + D-Tagatose 6-phosphate -> CDP + H+ + D-Tagatose 1,6-biphosphate  (cytosol)
   Genes: k141_99_52

3. IT6PT
   ITP + D-Tagatose 6-phosphate -> H+ + IDP + D-Tagatose 1,6-biphosphate  (cytosol)
   Genes: k141_36_54

4. UT6PT
   D-Tagatose 6-phosphate + UTP -> H+ + D-Tagatose 1,6-biphosphate + UDP  (cytosol)
   Genes: k141_99_52

5. Galactose 1 phosphate uridylyltransferase, EC 2.7.7.10, 2.7.7.64
   Alpha-D-Galactose 1-phosphate + H+ + UTP <-> Diphosphate + UDPgalactose  (cytosol)
   Genes: k141_19_17

Genes: k141_99_52, k141_208_31, k141_19_17, k141_36_54

Subsystem: Galactose metabolism